Transport, periplasmatic in Escherichia coli OK1180 (part 1 of 6)
Subsystem of AGORA2 Escherichia coli OK1180, a genome-scale metabolic model of Escherichia coli OK1180, version 2.01. It holds 1128 reactions.

1. 1,5-Diaminopentane diffusion extracellular to periplasm (15DAPtex)
   1,5-Diaminopentane [extracellular space] ⇌ 1,5-Diaminopentane [periplasm]

2. 1,5-Diaminopentane (cadaverine) export, periplasmatic (15DAPtpp)
   1,5-Diaminopentane [cytosol] → 1,5-Diaminopentane [periplasm]

3. 1-hydroxy S-ibuprofen-glucuronide diffusion extracellular to periplasm (1HIBUPGLU_Stex)
   1-hydroxy S-ibuprofen-glucuronide [extracellular space] ⇌ 1-hydroxy S-ibuprofen-glucuronide [periplasm]

4. Glucuronate transport in via proton symport (in),1-hydroxy S-ibuprofen-glucuronide, periplasmatic (1HIBUPGLU_St2pp)
   1-hydroxy S-ibuprofen-glucuronide [periplasm] + H+ [periplasm] → 1-hydroxy S-ibuprofen-glucuronide [cytosol] + H+ [cytosol]

5. beta-glucuronidase reaction product export,1-hydroxy S-ibuprofen, periplasmatic (1HIBUP_Stepp)
   1-hydroxy S-ibuprofen [cytosol] → 1-hydroxy S-ibuprofen [periplasm]

6. 1-hydroxy S-ibuprofen diffusion extracellular to periplasm (1HIBUP_Stex)
   1-hydroxy S-ibuprofen [extracellular space] ⇌ 1-hydroxy S-ibuprofen [periplasm]

7. 1-OH-midazolam-glucuronide diffusion extracellular to periplasm (1HMDGLUCtex)
   1-OH-midazolam-glucuronide [extracellular space] ⇌ 1-OH-midazolam-glucuronide [periplasm]

8. Glucuronate transport in via proton symport 1-OH-midazolam-glucuronide, periplasmatic (1HMDGLUCt2pp)
   1-OH-midazolam-glucuronide [periplasm] + H+ [periplasm] → 1-OH-midazolam-glucuronide [cytosol] + H+ [cytosol]

9. beta-glucuronidase reaction product export 1-OH-midazolam, periplasmatic (1OHMDZtepp)
   1-OH-midazolam [cytosol] → 1-OH-midazolam [periplasm]

10. 1-OH-midazolam diffusion extracellular to periplasm (1OHMDZtex)
   1-OH-midazolam [extracellular space] ⇌ 1-OH-midazolam [periplasm]

11. 2-Dehydro-3-deoxy-D-gluconate diffusion extracellular to periplasm (2DDGLCNtex)
   2-Dehydro-3-deoxy-D-gluconate [extracellular space] ⇌ 2-Dehydro-3-deoxy-D-gluconate [periplasm]

12. 2-dehydro-3-deoxy-D-gluconate transport via proton symport, reversible, periplasmatic (DDGLCNt2rpp)
   2-Dehydro-3-deoxy-D-gluconate [periplasm] + H+ [periplasm] ⇌ 2-Dehydro-3-deoxy-D-gluconate [cytosol] + H+ [cytosol]

13. 2-Demethylmenaquinone 8 diffusion extracellular to periplasm (2DMMQ8tex)
   2-Demethylmenaquinone 8 [extracellular space] ⇌ 2-Demethylmenaquinone 8 [periplasm]

14. 2-Demethylmenaquinone 8 uptake via ABC transporter, periplasmatic (2DMMQ8abcpp)
   2-Demethylmenaquinone 8 [periplasm] + ATP [cytosol] + H2O [cytosol] → 2-Demethylmenaquinone 8 [cytosol] + ADP [cytosol] + H+ [cytosol] + phosphate [cytosol]

15. 2-hydroxy-atorvastatin-acyl-glucuronide diffusion extracellular to periplasm (2HATVACIDGLUCtex)
   2-hydroxy-atorvastatin-acyl-glucuronide [extracellular space] ⇌ 2-hydroxy-atorvastatin-acyl-glucuronide [periplasm]

16. Glucuronate transport in via proton symport 2-hydroxy-atorvastatin-acyl-glucuronide, periplasmatic (2HATVACIDGLUCt2pp)
   2-hydroxy-atorvastatin-acyl-glucuronide [periplasm] + H+ [periplasm] → 2-hydroxy-atorvastatin-acyl-glucuronide [cytosol] + H+ [cytosol]

17. beta-glucuronidase reaction product export 2-hydroxy-atorvastatin-acid / ortho-hydroxy-atorvastatin acid, periplasmatic (2HATVACIDtepp)
   2-hydroxy-atorvastatin-acid / ortho-hydroxy-atorvastatin acid [cytosol] → 2-hydroxy-atorvastatin-acid / ortho-hydroxy-atorvastatin acid [periplasm]

18. 2-hydroxy-atorvastatin-acid / ortho-hydroxy-atorvastatin acid diffusion extracellular to periplasm (2HATVACIDtex)
   2-hydroxy-atorvastatin-acid / ortho-hydroxy-atorvastatin acid [extracellular space] ⇌ 2-hydroxy-atorvastatin-acid / ortho-hydroxy-atorvastatin acid [periplasm]

19. 2-hydroxy-atorvastatin-lactone-glucuronide diffusion extracellular to periplasm (2HATVLACGLUCtex)
   2-hydroxy-atorvastatin-lactone-glucuronide [extracellular space] ⇌ 2-hydroxy-atorvastatin-lactone-glucuronide [periplasm]

20. Glucuronate transport in via proton symport 2-hydroxy-atorvastatin-lactone-glucuronide, periplasmatic (2HATVLACGLUCt2pp)
   2-hydroxy-atorvastatin-lactone-glucuronide [periplasm] + H+ [periplasm] → 2-hydroxy-atorvastatin-lactone-glucuronide [cytosol] + H+ [cytosol]

21. beta-glucuronidase reaction product export 2-hydroxy-atorvastatin-lactone / ortho-hydroxy-atorvastatin lactone, periplasmatic (2HATVLACtepp)
   2-hydroxy-atorvastatin-lactone / ortho-hydroxy-atorvastatin lactone [cytosol] → 2-hydroxy-atorvastatin-lactone / ortho-hydroxy-atorvastatin lactone [periplasm]

22. 2-hydroxy-atorvastatin-lactone / ortho-hydroxy-atorvastatin lactone diffusion extracellular to periplasm (2HATVLACtex)
   2-hydroxy-atorvastatin-lactone / ortho-hydroxy-atorvastatin lactone [extracellular space] ⇌ 2-hydroxy-atorvastatin-lactone / ortho-hydroxy-atorvastatin lactone [periplasm]

23. 2-hydroxy S-ibuprofen-glucuronide diffusion extracellular to periplasm (2HIBUPGLU_Stex)
   2-hydroxy S-ibuprofen-glucuronide [extracellular space] ⇌ 2-hydroxy S-ibuprofen-glucuronide [periplasm]

24. Glucuronate transport in via proton symport (in),2-hydroxy S-ibuprofen-glucuronide, periplasmatic (2HIBUPGLU_St2pp)
   2-hydroxy S-ibuprofen-glucuronide [periplasm] + H+ [periplasm] → 2-hydroxy S-ibuprofen-glucuronide [cytosol] + H+ [cytosol]

25. beta-glucuronidase reaction product export,2-hydroxy-S-ibuprofen, periplasmatic (2HIBUP_Stepp)
   2-hydroxy-S-ibuprofen [cytosol] → 2-hydroxy-S-ibuprofen [periplasm]

26. 2-hydroxy-S-ibuprofen diffusion extracellular to periplasm (2HIBUP_Stex)
   2-hydroxy-S-ibuprofen [extracellular space] ⇌ 2-hydroxy-S-ibuprofen [periplasm]

27. 2-Oxobutanoate diffusion extracellular to periplasm (2OBUTtex)
   2-Oxobutanoate [extracellular space] ⇌ 2-Oxobutanoate [periplasm]

28. 2-Oxobutanoate transport via proton symport, reversible, periplasmatic (2OBUTt2rpp)
   2-Oxobutanoate [periplasm] + H+ [periplasm] ⇌ 2-Oxobutanoate [cytosol] + H+ [cytosol]

29. 2-Hydroxy Carbamazepine Glucuronide diffusion extracellular to periplasm (2OH_CBZ_GLCtex)
   2-Hydroxy Carbamazepine Glucuronide [extracellular space] ⇌ 2-Hydroxy Carbamazepine Glucuronide [periplasm]

30. Glucuronate transport in via proton symport 2-Hydroxy Carbamazepine Glucuronide, periplasmatic (2OH_CBZ_GLCt2pp)
   2-Hydroxy Carbamazepine Glucuronide [periplasm] + H+ [periplasm] → 2-Hydroxy Carbamazepine Glucuronide [cytosol] + H+ [cytosol]

31. beta-glucuronidase reaction product export 2-Hydroxycarbamazepine, periplasmatic (2OH_CBZtepp)
   2-Hydroxycarbamazepine [cytosol] → 2-Hydroxycarbamazepine [periplasm]

32. 2-Hydroxycarbamazepine diffusion extracellular to periplasm (2OH_CBZtex)
   2-Hydroxycarbamazepine [extracellular space] ⇌ 2-Hydroxycarbamazepine [periplasm]

33. 2-Hydroxymetronidazole Glucuronide diffusion extracellular to periplasm (2OH_MTZ_GLCtex)
   2-Hydroxymetronidazole Glucuronide [extracellular space] ⇌ 2-Hydroxymetronidazole Glucuronide [periplasm]

34. Glucuronate transport in via proton symport 2-Hydroxymetronidazole Glucuronide, periplasmatic (2OH_MTZ_GLCt2pp)
   2-Hydroxymetronidazole Glucuronide [periplasm] + H+ [periplasm] → 2-Hydroxymetronidazole Glucuronide [cytosol] + H+ [cytosol]

35. beta-glucuronidase reaction product export 2-Hydroxymetronidazole, periplasmatic (2OH_MTZtepp)
   2-Hydroxymetronidazole [cytosol] → 2-Hydroxymetronidazole [periplasm]

36. 2-Hydroxymetronidazole diffusion extracellular to periplasm (2OH_MTZtex)
   2-Hydroxymetronidazole [extracellular space] ⇌ 2-Hydroxymetronidazole [periplasm]

37. (3,4-dihydroxyphenyl)acetate diffusion extracellular to periplasm (34DHPHAtex)
   (3,4-dihydroxyphenyl)acetate [extracellular space] ⇌ (3,4-dihydroxyphenyl)acetate [periplasm]

38. (3,4-dihydroxyphenyl)acetate transport in via proton symport reversible, periplasmatic (34DHPHAt2rpp)
   (3,4-dihydroxyphenyl)acetate [periplasm] + H+ [periplasm] ⇌ (3,4-dihydroxyphenyl)acetate [cytosol] + H+ [cytosol]

39. L-dopa diffusion extracellular to periplasm (34DHPHEtex)
   L-dopa [extracellular space] ⇌ L-dopa [periplasm]

40. L-Dopa/Dopamine antiport, periplasmatic (DOPA34DHPHEtpp)
   L-dopa [periplasm] + Dopamine [cytosol] ⇌ L-dopa [cytosol] + Dopamine [periplasm]

41. Dopamine diffusion extracellular to periplasm (DOPAtex)
   Dopamine [extracellular space] ⇌ Dopamine [periplasm]

42. 3-hydroxy S-ibuprofen-glucuronide diffusion extracellular to periplasm (3HIBUPGLU_Stex)
   3-hydroxy S-ibuprofen-glucuronide [extracellular space] ⇌ 3-hydroxy S-ibuprofen-glucuronide [periplasm]

43. Glucuronate transport in via proton symport (in),3-hydroxy S-ibuprofen-glucuronide, periplasmatic (3HIBUPGLU_St2pp)
   3-hydroxy S-ibuprofen-glucuronide [periplasm] + H+ [periplasm] → 3-hydroxy S-ibuprofen-glucuronide [cytosol] + H+ [cytosol]

44. beta-glucuronidase reaction product export,3-hydroxy S-ibuprofen, periplasmatic (3HIBUP_Stepp)
   3-hydroxy S-ibuprofen [cytosol] → 3-hydroxy S-ibuprofen [periplasm]

45. 3-hydroxy S-ibuprofen diffusion extracellular to periplasm (3HIBUP_Stex)
   3-hydroxy S-ibuprofen [extracellular space] ⇌ 3-hydroxy S-ibuprofen [periplasm]

46. 3-Hydroxyphenylacetate diffusion extracellular to periplasm (3HPHACtex)
   3-Hydroxyphenylacetate [extracellular space] ⇌ 3-Hydroxyphenylacetate [periplasm]

47. 3-Hydroxyphenylacetate transport in via proton symport reversible, periplasmatic (33HPHACt2rpp)
   3-Hydroxyphenylacetate [periplasm] + H+ [periplasm] ⇌ 3-Hydroxyphenylacetate [cytosol] + H+ [cytosol]

48. beta-glucuronidase reaction product export 3-methoxy-acetaminophen, periplasmatic (3MEACMPtepp)
   3-methoxy-acetaminophen [cytosol] → 3-methoxy-acetaminophen [periplasm]

49. 3-methoxy-acetaminophen diffusion extracellular to periplasm (3MEACMPtex)
   3-methoxy-acetaminophen [extracellular space] ⇌ 3-methoxy-acetaminophen [periplasm]

50. 3-Hydroxy Carbamazepine Glucuronide diffusion extracellular to periplasm (3OH_CBZ_GLCtex)
   3-Hydroxy Carbamazepine Glucuronide [extracellular space] ⇌ 3-Hydroxy Carbamazepine Glucuronide [periplasm]

51. Glucuronate transport in via proton symport 3-Hydroxy Carbamazepine Glucuronide, periplasmatic (3OH_CBZ_GLCt2pp)
   3-Hydroxy Carbamazepine Glucuronide [periplasm] + H+ [periplasm] → 3-Hydroxy Carbamazepine Glucuronide [cytosol] + H+ [cytosol]

52. beta-glucuronidase reaction product export 3-Hydroxycarbamazepine, periplasmatic (3OH_CBZtepp)
   3-Hydroxycarbamazepine [cytosol] → 3-Hydroxycarbamazepine [periplasm]

53. 3-Hydroxycarbamazepine diffusion extracellular to periplasm (3OH_CBZtex)
   3-Hydroxycarbamazepine [extracellular space] ⇌ 3-Hydroxycarbamazepine [periplasm]

54. 3-Hydroxydesloratadine Glucuronide diffusion extracellular to periplasm (3OH_DLOR_GLCtex)
   3-Hydroxydesloratadine Glucuronide [extracellular space] ⇌ 3-Hydroxydesloratadine Glucuronide [periplasm]

55. Glucuronate transport in via proton symport 3-Hydroxydesloratadine Glucuronide, periplasmatic (3OH_DLOR_GLCt2pp)
   3-Hydroxydesloratadine Glucuronide [periplasm] + H+ [periplasm] → 3-Hydroxydesloratadine Glucuronide [cytosol] + H+ [cytosol]

56. beta-glucuronidase reaction product export 3-Hydroxydesloratadine, periplasmatic (3OH_DLORtepp)
   3-Hydroxydesloratadine [cytosol] → 3-Hydroxydesloratadine [periplasm]

57. 3-Hydroxydesloratadine diffusion extracellular to periplasm (3OH_DLORtex)
   3-Hydroxydesloratadine [extracellular space] ⇌ 3-Hydroxydesloratadine [periplasm]

58. 3-Hydroxy N-Desethylamiodarone Glucuronide (3-Hydroxy_MDEA_Glc) (M15) diffusion extracellular to periplasm (3OH_MDEA_GLCtex)
   3-Hydroxy N-Desethylamiodarone Glucuronide (3-Hydroxy_MDEA_Glc) (M15) [extracellular space] ⇌ 3-Hydroxy N-Desethylamiodarone Glucuronide (3-Hydroxy_MDEA_Glc) (M15) [periplasm]

59. Glucuronate transport in via proton symport 3-Hydroxy N-Desethylamiodarone Glucuronide (3-Hydroxy_MDEA_Glc) (M15), periplasmatic (3OH_MDEA_GLCt2pp)
   3-Hydroxy N-Desethylamiodarone Glucuronide (3-Hydroxy_MDEA_Glc) (M15) [periplasm] + H+ [periplasm] → 3-Hydroxy N-Desethylamiodarone Glucuronide (3-Hydroxy_MDEA_Glc) (M15) [cytosol] + H+ [cytosol]

60. beta-glucuronidase reaction product export 3-Hydroxy N-Desethylamiodarone (3-Hydroxy_MDEA) (M8), periplasmatic (3OH_MDEAtepp)
   3-Hydroxy N-Desethylamiodarone (3-Hydroxy_MDEA) (M8) [cytosol] → 3-Hydroxy N-Desethylamiodarone (3-Hydroxy_MDEA) (M8) [periplasm]

61. 3-Hydroxy N-Desethylamiodarone (3-Hydroxy_MDEA) (M8) diffusion extracellular to periplasm (3OH_MDEAtex)
   3-Hydroxy N-Desethylamiodarone (3-Hydroxy_MDEA) (M8) [extracellular space] ⇌ 3-Hydroxy N-Desethylamiodarone (3-Hydroxy_MDEA) (M8) [periplasm]

62. 3-Hydroxymorphinan O-Glucuronide diffusion extracellular to periplasm (3OH_MXN_GLCtex)
   3-Hydroxymorphinan O-Glucuronide [extracellular space] ⇌ 3-Hydroxymorphinan O-Glucuronide [periplasm]

63. Glucuronate transport in via proton symport 3-Hydroxymorphinan O-Glucuronide, periplasmatic (3OH_MXN_GLCt2pp)
   3-Hydroxymorphinan O-Glucuronide [periplasm] + H+ [periplasm] → 3-Hydroxymorphinan O-Glucuronide [cytosol] + H+ [cytosol]

64. beta-glucuronidase reaction product export 3-Hydroxymorphinan, periplasmatic (3OH_MXNtepp)
   3-Hydroxymorphinan [cytosol] → 3-Hydroxymorphinan [periplasm]

65. 3-Hydroxymorphinan diffusion extracellular to periplasm (3OH_MXNtex)
   3-Hydroxymorphinan [extracellular space] ⇌ 3-Hydroxymorphinan [periplasm]

66. 4-Aminobutanoate diffusion extracellular to periplasm (4ABUTtex)
   4-Aminobutanoate [extracellular space] ⇌ 4-Aminobutanoate [periplasm]

67. 4-aminobutyrate reversible transport in via proton symport, irreversible, periplasmatic (ABUTt2pp)
   4-Aminobutanoate [periplasm] + H+ [periplasm] → 4-Aminobutanoate [cytosol] + H+ [cytosol]

68. 4-aminobutyrate/glutamate antiport, periplasmatic (GLUABUTt7pp)
   4-Aminobutanoate [cytosol] + L-glutamate [periplasm] ⇌ 4-Aminobutanoate [periplasm] + L-glutamate [cytosol]

69. 4-Aminobenzoate diffusion extracellular to periplasm (4ABZtex)
   4-Aminobenzoate [extracellular space] ⇌ 4-Aminobenzoate [periplasm]

70. 4-aminobenzoic acid transport via proton symport, periplasmatic (4ABZt2pp)
   4-Aminobenzoate [periplasm] + H+ [periplasm] → 4-Aminobenzoate [cytosol] + H+ [cytosol]

71. 4-Dehydroxytempol 1-O-Glucuronide diffusion extracellular to periplasm (4DH_TPNO_1GLCtex)
   4-Dehydroxytempol 1-O-Glucuronide [extracellular space] ⇌ 4-Dehydroxytempol 1-O-Glucuronide [periplasm]

72. Glucuronate transport in via proton symport 4-Dehydroxytempol 1-O-Glucuronide, periplasmatic (4DH_TPNO_1GLCt2pp)
   4-Dehydroxytempol 1-O-Glucuronide [periplasm] + H+ [periplasm] → 4-Dehydroxytempol 1-O-Glucuronide [cytosol] + H+ [cytosol]

73. beta-glucuronidase reaction product export 4-Dehydroxytempol, periplasmatic (4DH_TPNOtepp)
   4-Dehydroxytempol [cytosol] → 4-Dehydroxytempol [periplasm]

74. 4-Dehydroxytempol diffusion extracellular to periplasm (4DH_TPNOtex)
   4-Dehydroxytempol [extracellular space] ⇌ 4-Dehydroxytempol [periplasm]

75. 4-OH-midazolam-glucuronide diffusion extracellular to periplasm (4HMDGLUCtex)
   4-OH-midazolam-glucuronide [extracellular space] ⇌ 4-OH-midazolam-glucuronide [periplasm]

76. Glucuronate transport in via proton symport 4-OH-midazolam-glucuronide, periplasmatic (4HMDGLUCt2pp)
   4-OH-midazolam-glucuronide [periplasm] + H+ [periplasm] → 4-OH-midazolam-glucuronide [cytosol] + H+ [cytosol]

77. beta-glucuronidase reaction product export 4-OH-midazolam, periplasmatic (4OHMDZtepp)
   4-OH-midazolam [cytosol] → 4-OH-midazolam [periplasm]

78. 4-OH-midazolam diffusion extracellular to periplasm (4OHMDZtex)
   4-OH-midazolam [extracellular space] ⇌ 4-OH-midazolam [periplasm]

79. 4-Hydroxydiclofenac Glucuronide diffusion extracellular to periplasm (4OH_DCF_GLCtex)
   4-Hydroxydiclofenac Glucuronide [extracellular space] ⇌ 4-Hydroxydiclofenac Glucuronide [periplasm]

80. Glucuronate transport in via proton symport 4-Hydroxydiclofenac Glucuronide, periplasmatic (4OH_DCF_GLCt2pp)
   4-Hydroxydiclofenac Glucuronide [periplasm] + H+ [periplasm] → 4-Hydroxydiclofenac Glucuronide [cytosol] + H+ [cytosol]

81. beta-glucuronidase reaction product export 4-Hydroxydiclofenac, periplasmatic (4OH_DCFtepp)
   4-Hydroxydiclofenac [cytosol] → 4-Hydroxydiclofenac [periplasm]

82. 4-Hydroxydiclofenac diffusion extracellular to periplasm (4OH_DCFtex)
   4-Hydroxydiclofenac [extracellular space] ⇌ 4-Hydroxydiclofenac [periplasm]

83. 4-Hydroxybenzyl Ketoprofen Glucuronide diffusion extracellular to periplasm (4OH_KP_GLCtex)
   4-Hydroxybenzyl Ketoprofen Glucuronide [extracellular space] ⇌ 4-Hydroxybenzyl Ketoprofen Glucuronide [periplasm]

84. Glucuronate transport in via proton symport 4-Hydroxybenzyl Ketoprofen Glucuronide, periplasmatic (4OH_KP_GLCt2pp)
   4-Hydroxybenzyl Ketoprofen Glucuronide [periplasm] + H+ [periplasm] → 4-Hydroxybenzyl Ketoprofen Glucuronide [cytosol] + H+ [cytosol]

85. beta-glucuronidase reaction product export 4-Hydroxybenzyl Ketoprofen, periplasmatic (4OH_KPtepp)
   4-Hydroxybenzyl Ketoprofen [cytosol] → 4-Hydroxybenzyl Ketoprofen [periplasm]

86. 4-Hydroxybenzyl Ketoprofen diffusion extracellular to periplasm (4OH_KPtex)
   4-Hydroxybenzyl Ketoprofen [extracellular space] ⇌ 4-Hydroxybenzyl Ketoprofen [periplasm]

87. 4-Hydroxy Levamisole Glucuronide diffusion extracellular to periplasm (4OH_LEVOLE_GLCtex)
   4-Hydroxy Levamisole Glucuronide [extracellular space] ⇌ 4-Hydroxy Levamisole Glucuronide [periplasm]

88. Glucuronate transport in via proton symport 4-Hydroxy Levamisole Glucuronide, periplasmatic (4OH_LEVOLE_GLCt2pp)
   4-Hydroxy Levamisole Glucuronide [periplasm] + H+ [periplasm] → 4-Hydroxy Levamisole Glucuronide [cytosol] + H+ [cytosol]

89. beta-glucuronidase reaction product export 4-Hydroxy Levamisole (M1), periplasmatic (4OH_LEVOLEtepp)
   4-Hydroxy Levamisole (M1) [cytosol] → 4-Hydroxy Levamisole (M1) [periplasm]

90. 4-Hydroxy Levamisole (M1) diffusion extracellular to periplasm (4OH_LEVOLEtex)
   4-Hydroxy Levamisole (M1) [extracellular space] ⇌ 4-Hydroxy Levamisole (M1) [periplasm]

91. 4-Hydroxymethamphetamine Glucuronide diffusion extracellular to periplasm (4OH_METH_GLCtex)
   4-Hydroxymethamphetamine Glucuronide [extracellular space] ⇌ 4-Hydroxymethamphetamine Glucuronide [periplasm]

92. Glucuronate transport in via proton symport 4-Hydroxymethamphetamine Glucuronide, periplasmatic (4OH_METH_GLCt2pp)
   4-Hydroxymethamphetamine Glucuronide [periplasm] + H+ [periplasm] → 4-Hydroxymethamphetamine Glucuronide [cytosol] + H+ [cytosol]

93. beta-glucuronidase reaction product export 4-Hydroxymethamphetamine, periplasmatic (4OH_METHtepp)
   4-Hydroxymethamphetamine [cytosol] → 4-Hydroxymethamphetamine [periplasm]

94. 4-Hydroxymethamphetamine diffusion extracellular to periplasm (4OH_METHtex)
   4-Hydroxymethamphetamine [extracellular space] ⇌ 4-Hydroxymethamphetamine [periplasm]

95. 4-Hydroxypropranolol Glucuronide diffusion extracellular to periplasm (4OH_PROPL_GLCtex)
   4-Hydroxypropranolol Glucuronide [extracellular space] ⇌ 4-Hydroxypropranolol Glucuronide [periplasm]

96. Glucuronate transport in via proton symport 4-Hydroxypropranolol Glucuronide, periplasmatic (4OH_PROPL_GLCt2pp)
   4-Hydroxypropranolol Glucuronide [periplasm] + H+ [periplasm] → 4-Hydroxypropranolol Glucuronide [cytosol] + H+ [cytosol]

97. beta-glucuronidase reaction product export 4-Hydroxypropanolol, periplasmatic (4OH_PROPLtepp)
   4-Hydroxypropanolol [cytosol] → 4-Hydroxypropanolol [periplasm]

98. 4-Hydroxypropanolol diffusion extracellular to periplasm (4OH_PROPLtex)
   4-Hydroxypropanolol [extracellular space] ⇌ 4-Hydroxypropanolol [periplasm]

99. 4-Hydroxy Triazolam Glucuronide diffusion extracellular to periplasm (4OH_TRZ_GLCtex)
   4-Hydroxy Triazolam Glucuronide [extracellular space] ⇌ 4-Hydroxy Triazolam Glucuronide [periplasm]

100. Glucuronate transport in via proton symport 4-Hydroxy Triazolam Glucuronide, periplasmatic (4OH_TRZ_GLCt2pp)
   4-Hydroxy Triazolam Glucuronide [periplasm] + H+ [periplasm] → 4-Hydroxy Triazolam Glucuronide [cytosol] + H+ [cytosol]

101. beta-glucuronidase reaction product export 4-Hydroxytriazolam, periplasmatic (4OH_TRZtepp)
   4-Hydroxytriazolam [cytosol] → 4-Hydroxytriazolam [periplasm]

102. 4-Hydroxytriazolam diffusion extracellular to periplasm (4OH_TRZtex)
   4-Hydroxytriazolam [extracellular space] ⇌ 4-Hydroxytriazolam [periplasm]

103. 4-Hydroxyvoriconazole Glucuronide diffusion extracellular to periplasm (4OH_VCZ_GLCtex)
   4-Hydroxyvoriconazole Glucuronide [extracellular space] ⇌ 4-Hydroxyvoriconazole Glucuronide [periplasm]

104. Glucuronate transport in via proton symport 4-Hydroxyvoriconazole Glucuronide, periplasmatic (4OH_VCZ_GLCt2pp)
   4-Hydroxyvoriconazole Glucuronide [periplasm] + H+ [periplasm] → 4-Hydroxyvoriconazole Glucuronide [cytosol] + H+ [cytosol]

105. beta-glucuronidase reaction product export 4-Hydroxyvoriconazole, periplasmatic (4OH_VCZtepp)
   4-Hydroxyvoriconazole [cytosol] → 4-Hydroxyvoriconazole [periplasm]

106. 4-Hydroxyvoriconazole diffusion extracellular to periplasm (4OH_VCZtex)
   4-Hydroxyvoriconazole [extracellular space] ⇌ 4-Hydroxyvoriconazole [periplasm]

107. 5-Fluorouracil diffusion extracellular to periplasm (5FURAtex)
   5-Fluorouracil [extracellular space] ⇌ 5-Fluorouracil [periplasm]

108. 5-Fluorouracil transport via Faciliated Diffusion, periplasmatic (5FURAtpp)
   5-Fluorouracil [periplasm] ⇌ 5-Fluorouracil [cytosol]

109. 5-Methyltetrahydrofolate diffusion extracellular to periplasm (5MTHFtex)
   5-Methyltetrahydrofolate [extracellular space] ⇌ 5-Methyltetrahydrofolate [periplasm]

110. 5-hydroxy-fluvastatin-glucuronide diffusion extracellular to periplasm (5OHFVSGLUtex)
   5-hydroxy-fluvastatin-glucuronide [extracellular space] ⇌ 5-hydroxy-fluvastatin-glucuronide [periplasm]

111. Glucuronate transport in via proton symport 5-hydroxy-fluvastatin-glucuronide, periplasmatic (5OHFVSGLUt2pp)
   5-hydroxy-fluvastatin-glucuronide [periplasm] + H+ [periplasm] → 5-hydroxy-fluvastatin-glucuronide [cytosol] + H+ [cytosol]

112. beta-glucuronidase reaction product export 5-hydroxy-fluvastatin, periplasmatic (5OHFVStepp)
   5-hydroxy-fluvastatin [cytosol] → 5-hydroxy-fluvastatin [periplasm]

113. 5-hydroxy-fluvastatin diffusion extracellular to periplasm (5OHFVStex)
   5-hydroxy-fluvastatin [extracellular space] ⇌ 5-hydroxy-fluvastatin [periplasm]

114. 5-Hydroxy-Sulfapyridine-O-Glucuronide diffusion extracellular to periplasm (5OH_SULFP_GLCtex)
   5-Hydroxy-Sulfapyridine-O-Glucuronide [extracellular space] ⇌ 5-Hydroxy-Sulfapyridine-O-Glucuronide [periplasm]

115. Glucuronate transport in via proton symport 5-Hydroxy-Sulfapyridine-O-Glucuronide, periplasmatic (5OH_SULFP_GLCt2pp)
   5-Hydroxy-Sulfapyridine-O-Glucuronide [periplasm] + H+ [periplasm] → 5-Hydroxy-Sulfapyridine-O-Glucuronide [cytosol] + H+ [cytosol]

116. beta-glucuronidase reaction product export 5-Hydroxy-Sulfapyridine, periplasmatic (5OH_SULFPtepp)
   5-Hydroxy-Sulfapyridine [cytosol] → 5-Hydroxy-Sulfapyridine [periplasm]

117. 5-Hydroxy-Sulfapyridine diffusion extracellular to periplasm (5OH_SULFPtex)
   5-Hydroxy-Sulfapyridine [extracellular space] ⇌ 5-Hydroxy-Sulfapyridine [periplasm]

118. 6-beta-OH-gliclazide-glucuronide diffusion extracellular to periplasm (6BHGLZGLCtex)
   6-beta-OH-gliclazide-glucuronide [extracellular space] ⇌ 6-beta-OH-gliclazide-glucuronide [periplasm]

119. Glucuronate transport in via proton symport 6-beta-OH-gliclazide-glucuronide, periplasmatic (6BHGLZGLCt2pp)
   6-beta-OH-gliclazide-glucuronide [periplasm] + H+ [periplasm] → 6-beta-OH-gliclazide-glucuronide [cytosol] + H+ [cytosol]

120. beta-glucuronidase reaction product export 6-beta-OH-gliclazide, periplasmatic (6BHGLZtepp)
   6-beta-OH-gliclazide [cytosol] → 6-beta-OH-gliclazide [periplasm]

121. 6-beta-OH-gliclazide diffusion extracellular to periplasm (6BHGLZtex)
   6-beta-OH-gliclazide [extracellular space] ⇌ 6-beta-OH-gliclazide [periplasm]

122. 6-hydroxy-fluvastatin-glucuronide diffusion extracellular to periplasm (6OHFVSGLUtex)
   6-hydroxy-fluvastatin-glucuronide [extracellular space] ⇌ 6-hydroxy-fluvastatin-glucuronide [periplasm]

123. Glucuronate transport in via proton symport 6-hydroxy-fluvastatin-glucuronide, periplasmatic (6OHFVSGLUt2pp)
   6-hydroxy-fluvastatin-glucuronide [periplasm] + H+ [periplasm] → 6-hydroxy-fluvastatin-glucuronide [cytosol] + H+ [cytosol]

124. beta-glucuronidase reaction product export 6-hydroxy-fluvastatin, periplasmatic (6OHFVStepp)
   6-hydroxy-fluvastatin [cytosol] → 6-hydroxy-fluvastatin [periplasm]

125. 6-hydroxy-fluvastatin diffusion extracellular to periplasm (6OHFVStex)
   6-hydroxy-fluvastatin [extracellular space] ⇌ 6-hydroxy-fluvastatin [periplasm]

126. 7-Aminoclonazepam diffusion extracellular to periplasm (7A_CZPtex)
   7-Aminoclonazepam [extracellular space] ⇌ 7-Aminoclonazepam [periplasm]

127. 7-beta-OH-gliclazide-glucuronide diffusion extracellular to periplasm (7BHGLZGLCtex)
   7-beta-OH-gliclazide-glucuronide [extracellular space] ⇌ 7-beta-OH-gliclazide-glucuronide [periplasm]

128. Glucuronate transport in via proton symport (in),7-beta-OH-gliclazide-glucuronide, periplasmatic (7BHGLZGLCt2pp)
   7-beta-OH-gliclazide-glucuronide [periplasm] + H+ [periplasm] → 7-beta-OH-gliclazide-glucuronide [cytosol] + H+ [cytosol]

129. beta-glucuronidase reaction product export,7-beta-OH-gliclazide, periplasmatic (7BHGLZtepp)
   7-beta-OH-gliclazide [cytosol] → 7-beta-OH-gliclazide [periplasm]

130. 7-beta-OH-gliclazide diffusion extracellular to periplasm (7BHGLZtex)
   7-beta-OH-gliclazide [extracellular space] ⇌ 7-beta-OH-gliclazide [periplasm]

131. 7-Dehydrochenodeoxycholate diffusion extracellular to periplasm (7DHCDCHOLtex)
   7-Dehydrochenodeoxycholate [extracellular space] ⇌ 7-Dehydrochenodeoxycholate [periplasm]

132. 3alpha,12alpha-Dihydroxy-7-oxo-5beta-cholanate diffusion extracellular to periplasm (7OCHOLATEtex)
   3alpha,12alpha-Dihydroxy-7-oxo-5beta-cholanate [extracellular space] ⇌ 3alpha,12alpha-Dihydroxy-7-oxo-5beta-cholanate [periplasm]

133. Bile acid transport, 7-Dehydrocholate, periplasmatic (BIACt4pp)
   3alpha,12alpha-Dihydroxy-7-oxo-5beta-cholanate [periplasm] + H+ [periplasm] ⇌ 3alpha,12alpha-Dihydroxy-7-oxo-5beta-cholanate [cytosol] + H+ [cytosol]

134. 7-hydroxy-Efavirenz Glucuronide diffusion extracellular to periplasm (7OH_EFV_GLCtex)
   7-hydroxy-Efavirenz Glucuronide [extracellular space] ⇌ 7-hydroxy-Efavirenz Glucuronide [periplasm]

135. Glucuronate transport in via proton symport 7-hydroxy-Efavirenz Glucuronide, periplasmatic (7OH_EFV_GLCt2pp)
   7-hydroxy-Efavirenz Glucuronide [periplasm] + H+ [periplasm] → 7-hydroxy-Efavirenz Glucuronide [cytosol] + H+ [cytosol]

136. beta-glucuronidase reaction product export 7-hydroxy-Efavirenz, periplasmatic (7OH_EFVtepp)
   7-hydroxy-Efavirenz [cytosol] → 7-hydroxy-Efavirenz [periplasm]

137. 7-hydroxy-Efavirenz diffusion extracellular to periplasm (7OH_EFVtex)
   7-hydroxy-Efavirenz [extracellular space] ⇌ 7-hydroxy-Efavirenz [periplasm]

138. 8,14-Dihydroxyefavirenz Glucuronide diffusion extracellular to periplasm (814DIOH_EFV_GLCtex)
   8,14-Dihydroxyefavirenz Glucuronide [extracellular space] ⇌ 8,14-Dihydroxyefavirenz Glucuronide [periplasm]

139. Glucuronate transport in via proton symport 8 14-Dihydroxyefavirenz Glucuronide, periplasmatic (814DIOH_EFV_GLCt2pp)
   8,14-Dihydroxyefavirenz Glucuronide [periplasm] + H+ [periplasm] → 8,14-Dihydroxyefavirenz Glucuronide [cytosol] + H+ [cytosol]

140. beta-glucuronidase reaction product export 8 14-Dihydroxyefavirenz, periplasmatic (814DIOH_EFVtepp)
   8,14-Dihydroxyefavirenz [cytosol] → 8,14-Dihydroxyefavirenz [periplasm]

141. 8,14-Dihydroxyefavirenz diffusion extracellular to periplasm (814DIOH_EFVtex)
   8,14-Dihydroxyefavirenz [extracellular space] ⇌ 8,14-Dihydroxyefavirenz [periplasm]

142. 8-hydroxy-Efavirenz Glucuronide diffusion extracellular to periplasm (8OH_EFV_GLCtex)
   8-hydroxy-Efavirenz Glucuronide [extracellular space] ⇌ 8-hydroxy-Efavirenz Glucuronide [periplasm]

143. Glucuronate transport in via proton symport 8-hydroxy-Efavirenz Glucuronide, periplasmatic (8OH_EFV_GLCt2pp)
   8-hydroxy-Efavirenz Glucuronide [periplasm] + H+ [periplasm] → 8-hydroxy-Efavirenz Glucuronide [cytosol] + H+ [cytosol]

144. beta-glucuronidase reaction product export 8-hydroxy-Efavirenz, periplasmatic (8OH_EFVtepp)
   8-hydroxy-Efavirenz [cytosol] → 8-hydroxy-Efavirenz [periplasm]

145. 8-hydroxy-Efavirenz diffusion extracellular to periplasm (8OH_EFVtex)
   8-hydroxy-Efavirenz [extracellular space] ⇌ 8-hydroxy-Efavirenz [periplasm]

146. acetaldehyde diffusion extracellular to periplasm (ACALDtex)
   Acetaldehyde [extracellular space] ⇌ Acetaldehyde [periplasm]

147. Acetaldehyde Reversible Transport, periplasmatic (ACALDtpp)
   Acetaldehyde [periplasm] ⇌ Acetaldehyde [cytosol]

148. N-acetyl-D-glucosamine diffusion extracellular to periplasm (ACGAMtex)
   N-acetyl-D-glucosamine [extracellular space] ⇌ N-acetyl-D-glucosamine [periplasm]

149. N-Acetyl-D-glucosamine transport via PEP:Pyr PTS, periplasmatic (ACGAptspp)
   N-acetyl-D-glucosamine [periplasm] + Phosphoenolpyruvate [cytosol] → N-acetyl-D-glucosamine 6-phosphate(2-) [cytosol] + Pyruvate [cytosol]

150. Acetaminophen glucuronide diffusion extracellular to periplasm (ACMPGLUtex)
   Acetaminophen glucuronide [extracellular space] ⇌ Acetaminophen glucuronide [periplasm]

151. Glucuronate transport in via proton symport Acetaminophen glucuronide, periplasmatic (ACMPGLUt2pp)
   Acetaminophen glucuronide [periplasm] + H+ [periplasm] → Acetaminophen glucuronide [cytosol] + H+ [cytosol]

152. Acetaminophen Glucuronide diffusion extracellular to periplasm (ACMP_GLCtex)
   Acetaminophen Glucuronide [extracellular space] ⇌ Acetaminophen Glucuronide [periplasm]

153. Glucuronate transport in via proton symport Acetaminophen Glucuronide, periplasmatic (ACMP_GLCt2pp)
   Acetaminophen Glucuronide [periplasm] + H+ [periplasm] → Acetaminophen Glucuronide [cytosol] + H+ [cytosol]

154. beta-glucuronidase reaction product export Acetaminophen, periplasmatic (ACMPtepp)
   acetaminophen/ paracetamol [cytosol] → acetaminophen/ paracetamol [periplasm]

155. acetaminophen/ paracetamol diffusion extracellular to periplasm (ACMPtex)
   acetaminophen/ paracetamol [extracellular space] ⇌ acetaminophen/ paracetamol [periplasm]

156. Acetyl 4-Aminobenzoylglycine Glucuronide diffusion extracellular to periplasm (AC_AMN_B_GLY_GLCtex)
   Acetyl 4-Aminobenzoylglycine Glucuronide [extracellular space] ⇌ Acetyl 4-Aminobenzoylglycine Glucuronide [periplasm]

157. Glucuronate transport in via proton symport Acetyl 4-Aminobenzoylglycine Glucuronide, periplasmatic (AC_AMN_B_GLY_GLCt2pp)
   Acetyl 4-Aminobenzoylglycine Glucuronide [periplasm] + H+ [periplasm] → Acetyl 4-Aminobenzoylglycine Glucuronide [cytosol] + H+ [cytosol]

158. beta-glucuronidase reaction product export Acetyl 4-Aminobenzoylglycine, periplasmatic (AC_AMN_B_GLYtepp)
   Acetyl 4-Aminobenzoylglycine [cytosol] → Acetyl 4-Aminobenzoylglycine [periplasm]

159. Acetyl 4-Aminobenzoylglycine diffusion extracellular to periplasm (AC_AMN_B_GLYtex)
   Acetyl 4-Aminobenzoylglycine [extracellular space] ⇌ Acetyl 4-Aminobenzoylglycine [periplasm]

160. acetate diffusion extracellular to periplasm (ACtex)
   Acetate [extracellular space] ⇌ Acetate [periplasm]

161. acetate transporter, periplasmatic (ACtrpp)
   Acetate [periplasm] ⇌ Acetate [cytosol]

162. Adenosine diffusion extracellular to periplasm (ADNtex)
   Adenosine [extracellular space] ⇌ Adenosine [periplasm]

163. Adenosine Transport Cnt3, periplasmatic (ADNCNT3tcpp)
   Adenosine [periplasm] + H+ [periplasm] ⇌ Adenosine [cytosol] + H+ [cytosol]

164. Adenosylcobalamin diffusion extracellular to periplasm (ADOCBLtex)
   Adenosylcobalamin [extracellular space] ⇌ Adenosylcobalamin [periplasm]

165. Adenosylcobalamin transport via ABC system, periplasmatic (ADOCBLabcpp)
   Adenosylcobalamin [periplasm] + ATP [cytosol] + H2O [cytosol] → Adenosylcobalamin [cytosol] + ADP [cytosol] + H+ [cytosol] + phosphate [cytosol]

166. Release of B12 by SIMPle Diffusion, periplasmatic (CBLTDepp)
   Adenosylcobalamin [cytosol] → Adenosylcobalamin [periplasm]

167. 2-Oxoglutarate diffusion extracellular to periplasm (AKGtex)
   2-Oxoglutarate [extracellular space] ⇌ 2-Oxoglutarate [periplasm]

168. 2-oxoglutarate reversible transport via symport, periplasmatic (AKGt2rpp)
   2-Oxoglutarate [periplasm] + H+ [periplasm] ⇌ 2-Oxoglutarate [cytosol] + H+ [cytosol]

169. L-alanyl-L-aspartate diffusion extracellular to periplasm (ALAASPtex)
   L-alanyl-L-aspartate [extracellular space] ⇌ L-alanyl-L-aspartate [periplasm]

170. L-alanyl-L-aspartate transport via ABC system, periplasmatic (ALAASPabcpp)
   L-alanyl-L-aspartate [periplasm] + ATP [cytosol] + H2O [cytosol] → ADP [cytosol] + L-alanyl-L-aspartate [cytosol] + H+ [cytosol] + phosphate [cytosol]

171. L-alanyl-L-glutamine diffusion extracellular to periplasm (ALAGLNtex)
   L-alanyl-L-glutamine [extracellular space] ⇌ L-alanyl-L-glutamine [periplasm]

172. L-alanyl-L-glutamine transport via ABC system, periplasmatic (ALAGLNabcpp)
   L-alanyl-L-glutamine [periplasm] + ATP [cytosol] + H2O [cytosol] → ADP [cytosol] + L-alanyl-L-glutamine [cytosol] + H+ [cytosol] + phosphate [cytosol]